One subsystem of KBase model GCF_000196695.1, a genome-scale metabolic model of Rhodococcus equi 103S: 7 reactions and 5 genes.
The model file names no subsystems; reactions are grouped by the subsystem or pathway that their identifiers have in BiGG, VMH, KEGG or MetaCyc, so a group may be only a fragment of its pathway.

1. 5-methyltetrahydrofolate:NADP+ oxidoreductase, EC 1.5.1.20
   NADP + 5-Methyltetrahydrofolate <=> NADPH + H+ + 5-10-Methylenetetrahydrofolate  (cytosol)
   Genes: REQ_RS13685

2. 5,10-methylenetetrahydrofolate:NADP+ oxidoreductase, EC 1.5.1.5
   NADP + 5-10-Methylenetetrahydrofolate <=> NADPH + 5-10-Methenyltetrahydrofolate  (cytosol)
   Genes: REQ_RS16900

3. 5,10-Methenyltetrahydrofolate 5-hydrolase(decyclizing), EC 3.5.4.9
   H2O + 5-10-Methenyltetrahydrofolate <=> H+ + 10-Formyltetrahydrofolate  (cytosol)
   Genes: REQ_RS16900

4. 5-methyltetrahydrofolate:NAD+ oxidoreductase, EC 1.5.1.20
   NAD + 5-Methyltetrahydrofolate <=> NADH + H+ + 5-10-Methylenetetrahydrofolate  (cytosol)
   Genes: REQ_RS13685

5. 5-Formyltetrahydrofolate cyclo-ligase (ADP-forming), EC 6.3.3.2
   ATP + 5-Formyltetrahydrofolate => ADP + Phosphate + 5-10-Methenyltetrahydrofolate  (cytosol)
   Genes: REQ_RS05735

6. 5,6,7,8-Tetrahydrofolate:NADP+ oxidoreductase, EC 1.5.1.3
   NADP + Tetrahydrofolate <=> NADPH + H+ + Dihydrofolate  (cytosol)
   Genes: REQ_RS22235 and REQ_RS05415

7. Dihydrofolate:NADP+ oxidoreductase, EC 1.5.1.3
   NADP + Dihydrofolate <=> NADPH + H+ + Folate  (cytosol)
   Genes: REQ_RS22235 and REQ_RS05415

Genes: REQ_RS13685, REQ_RS16900, REQ_RS05735, REQ_RS22235, REQ_RS05415

Subsystem: One carbon pool by folate